One subsystem of 76856.6 (emmamglass/PATHGENN), a genome-scale metabolic model of Fusobacterium nucleatum subsp. nucleatum: 7 reactions and 16 genes.
The model file names no subsystems; reactions are grouped by the subsystem or pathway that their identifiers have in BiGG, VMH, KEGG or MetaCyc, so a group may be only a fragment of its pathway.
Identifiers like azm:DM194_02820 are KEGG genes, often of other species, which seem to stand in for this genome's matching genes.

1. ATP:selenate adenylyltransferase, EC 2.7.7.4
   Selenate + ATP ⇌ PPi + Adenylylselenate  (cytosol)
   Genes: azm:DM194_02820 or ate:Athe_1194 or pmob:HG718_01310 or rpe:RPE_1761 or nmv:NITMOv2_0338 or acal:BUM88_04845

2. Hydrogen selenide:NADP+ oxidoreductase, EC 1.8.1.-, 1.8.1.9
   Selenite + 3 NADPH + 4 H+ ⇌ 3 H2O + 3 NADP + Selenide  (cytosol)
   Genes: fnu:FN1984 or fnu:FN1163 or tsm:ASU32_13775

3. methaneselenol:NADP+ oxidoreductase, EC 1.8.1.9
   Methylselenic acid + 2 NADPH + 3 H+ ⇌ 2 H2O + 2 NADP + Methaneselenol  (cytosol)
   Genes: fnu:FN1984 or fnu:FN1163 or tsm:ASU32_13775

4. Selenomethionine methanethiol-lyase (deaminating), EC 4.4.1.1, 4.4.1.11
   Selenomethionine + H2O ⇌ Methaneselenol + NH3 + 2-Oxobutyrate  (cytosol)
   Genes: cbi:CLJ_B0032 or fnu:FN1419

5. O-phosphorylhomoserine phosphate-lyase (adding selenocysteine), EC 2.5.1.48
   O-Phosphorylhomoserine + Selenocysteine ⇌ Phosphate + Selenocystathionine  (cytosol)
   Genes: fnu:FN1745

6. Selenocystathionine L-homocysteine-lyase (deaminating), EC 4.4.1.8
   Selenocystathionine + H2O ⇌ Selenohomocysteine + NH3 + Pyruvate  (cytosol)
   Genes: fnu:FN1746 or fnu:FN0625

7. 5-methyltetrahydropteroyltri-L-glutamate:L-selenohomocysteine Se-methyltransferase, EC 2.1.1.13, 2.1.1.14
   5-Methyltetrahydropteroyltri-L-glutamate + Selenohomocysteine ⇌ Tetrahydropteroyltri-L-glutamate + Selenomethionine  (cytosol)
   Genes: fnu:FN0163 or daa:AKL17_2636

Subsystem: Selenocompound metabolism